AGORA 1.03 Bacteroides coprocola M16, DSM 17136: Tryptophan metabolism
Organism: Bacteroides coprocola M16, DSM 17136
10 reactions and 8 genes.

1. anthranilate synthase, EC 4.1.3.27
   chorismate + L-glutamine => anthranilate + L-glutamate(1-) + proton + pyruvate  (cytosol)
   Genes: 470145.6.peg.3581 and 470145.6.peg.3582

2. anthranilate phosphoribosyltransferase, EC 2.4.2.18
   anthranilate + 5-Phospho-alpha-D-ribose 1-diphosphate => Diphosphate + N-(5-Phospho-D-ribosyl)anthranilate  (cytosol)
   Genes: 470145.6.peg.3583

3. phosphoribosylanthranilate isomerase, EC 5.3.1.24
   N-(5-Phospho-D-ribosyl)anthranilate <=> 1-(2-Carboxyphenylamino)-1-deoxy-D-ribulose 5-phosphate  (cytosol)
   Genes: 470145.6.peg.3585

4. indole-3-glycerol-phosphate synthase, EC 4.1.1.48
   1-(2-Carboxyphenylamino)-1-deoxy-D-ribulose 5-phosphate + proton => C-(3-Indolyl)-glycerol 3-phosphate + carbon dioxide + Water  (cytosol)
   Genes: 470145.6.peg.3584

5. tryptophan synthase (indoleglycerol phosphate), EC 4.2.1.20
   C-(3-Indolyl)-glycerol 3-phosphate + L-serine => Glyceraldehyde 3-phosphate + Water + L-tryptophan  (cytosol)
   Genes: 470145.6.peg.3580 and 470145.6.peg.3586

6. Tryptophanase (L-tryptophan) irreversible
   Water + L-tryptophan => Indole + Ammonium + pyruvate  (cytosol)

7. tryptophan synthase (indole), EC 4.2.1.122, 4.2.1.20
   Indole + L-serine => Water + L-tryptophan  (cytosol)
   Genes: 470145.6.peg.3580 and 470145.6.peg.3586

8. tryptophan transaminase, EC 2.6.1.27
   2-Oxoglutarate + L-tryptophan <=> L-glutamate(1-) + Indolepyruvate  (cytosol)
   Genes: 470145.6.peg.2108

9. tryptophan synthase (indoleglycerol phosphate), EC 4.1.2.8, 4.2.1.20
   C-(3-Indolyl)-glycerol 3-phosphate => Glyceraldehyde 3-phosphate + Indole  (cytosol)
   Genes: 470145.6.peg.3580 and 470145.6.peg.3586

10. anthranilate synthase 2, EC 4.1.3.27
   chorismate + Ammonium => anthranilate + Water + proton + pyruvate  (cytosol)
   Genes: 470145.6.peg.3581 and 470145.6.peg.3582